Triacylglycerol metabolism TG(14:0/14:0/18:1(9Z)) (PW007723)

Organism: Saccharomyces cerevisiae S288C
Source: YMDB

Proteins:
Diacylglycerol O-acyltransferase 1 (DGA1, YOR245C, Q08650); Probable 1-acyl-sn-glycerol-3-phosphate acyltransferase (SLC1, YDL052C, P33333); Glycerol-3-phosphate O-acyltransferase 1 (GPT1, YBL011W, P32784); Glycerol-3-phosphate O-acyltransferase 2 (GPT2, YKR067W, P36148); Lysophospholipid acyltransferase (ALE1, YOR175C, Q08548); CTP-dependent diacylglycerol kinase 1 (DGK1, YOR311C, Q12382); Sterol esterase TGL1 (TGL1, YKL140W, P34163); Lipase 2 (TGL2, YDR058C, P54857); Lipase 3 (TGL3, YMR313C, P40308); Lipase 5 (TGL5, YOR081C, Q12043); Lipase 4 (TGL4, YKR089C, P36165); Monoglyceride lipase (YJU3, YKL094W, P28321); Phosphatidic acid phosphohydrolase 1 (PAH1, YMR165C, P32567); Lysophosphatidic acid:oleoyl-CoA acyltransferase 1 (LOA1, YPR139C, Q06508)

Metabolites:
Coenzyme A; CDP; Palmitic acid; Glycerol 3-phosphate; Cytidine triphosphate; Glycerol; cerotic acid; hydron; water; phosphate; PA(16:0/16:1(9Z)); DG(14:0/18:1(9Z)/0:0); LPA(14:0/0:0); MG(14:0/0:0/0:0); PA(14:0/18:1(9Z)); TG(14:0/14:0/18:1(9Z))

Reactions of these enzymes among the pathway's metabolites:
1. DG(14:0/18:1(9Z)/0:0) + Cytidine triphosphate => PA(14:0/18:1(9Z)) + Hydrogen Ion + CDP; enzyme: CTP-dependent diacylglycerol kinase 1 (DGK1)
2. PA(14:0/18:1(9Z)) + Water => DG(14:0/18:1(9Z)/0:0) + Phosphate; enzyme: Phosphatidic acid phosphohydrolase 1 (PAH1)
3. DG(14:0/18:1(9Z)/0:0) + water => hydron + Palmitic acid + MG(14:0/0:0/0:0); enzyme: Lipase 3 (TGL3)
4. MG(14:0/0:0/0:0) + water => Palmitic acid + hydron + Glycerol; enzyme: Monoglyceride lipase (YJU3)